O-Antigen nucleotide sugar biosynthesis - Pseudomonas sp. W03
KEGG pathway pswo00541
Organism: Pseudomonas sp. W03 (Prokaryotes > Bacteria > other Gammaproteobacteria > Pseudomonas)
The steps and any description are KEGG's general ones. This genome's genes are matched to them by orthology.
Class: Metabolism > Glycan biosynthesis and metabolism

[Und-P-alpha-L-Ara4N biosynthesis, UDP-Glc => UDP-L-Ara4FN => Und-P-alpha-L-Ara4N (module M00761, complete in this genome)]
1. UDP-glucose => UDP-glucuronate. UDP-glucose + H2O + 2 NAD+ <=> UDP-glucuronate + 2 NADH + 2 H+ (R00286, EC 1.1.1.22). Catalysed by UDPglucose 6-dehydrogenase: SD196_04825.
2. UDP-glucuronate => UDP-L-Ara4O. UDP-glucuronate + NAD+ <=> UDP-L-Ara4O + CO2 + NADH + H+ (R07658, EC 1.1.1.305). Catalysed by UDP-4-amino-4-deoxy-L-arabinose formyltransferase / UDP-glucuronic acid dehydrogenase (UDP-4-keto-hexauronic acid decarboxylating): arnA (SD196_04850).
3. UDP-L-Ara4O => UDP-L-Ara4N. UDP-L-Ara4O + L-Glutamate <=> UDP-L-Ara4N + 2-Oxoglutarate (R07659, EC 2.6.1.87). Catalysed by UDP-4-amino-4-deoxy-L-arabinose-oxoglutarate aminotransferase: arnB (SD196_04860).
4. UDP-L-Ara4N => UDP-L-Ara4FN. 10-Formyltetrahydrofolate + UDP-L-Ara4N <=> Tetrahydrofolate + UDP-L-Ara4FN (R07660, EC 2.1.2.13). Catalysed by UDP-4-amino-4-deoxy-L-arabinose formyltransferase / UDP-glucuronic acid dehydrogenase (UDP-4-keto-hexauronic acid decarboxylating): arnA.
5. UDP-L-Ara4FN => Undecaprenyl phosphate alpha-L-Ara4FN. UDP-L-Ara4FN + di-trans,poly-cis-Undecaprenyl phosphate <=> Undecaprenyl phosphate alpha-L-Ara4FN + UDP (R07661, EC 2.4.2.53). Catalysed by undecaprenyl-phosphate 4-deoxy-4-formamido-L-arabinose transferase: arnC (SD196_04855).
6. Undecaprenyl phosphate alpha-L-Ara4FN => Undecaprenyl phosphate alpha-L-Ara4N. Undecaprenyl phosphate alpha-L-Ara4FN + H2O <=> Undecaprenyl phosphate alpha-L-Ara4N + Formate (R07662, EC 3.5.1.-). Catalysed by undecaprenyl phosphate-alpha-L-ara4FN deformylase: arnD (SD196_04845).

[ADP-LDmanHep biosynthesis, sedoheptulose-7P => ADP-LDmanHep (module M00064, complete in this genome)]
1. Sedoheptulose 7-phosphate <=> D-glycero-beta-D-manno-Heptose 7-phosphate (R05645, EC 5.3.1.28). Catalysed by D-sedoheptulose 7-phosphate isomerase: SD196_05365.
2. D-glycero-beta-D-manno-Heptose 7-phosphate => D-glycero-beta-D-manno-Heptose 1,7-bisphosphate. ATP + D-glycero-beta-D-manno-Heptose 7-phosphate <=> ADP + D-glycero-beta-D-manno-Heptose 1,7-bisphosphate (R05646, EC 2.7.1.167). Catalysed by D-beta-D-heptose 7-phosphate kinase / D-beta-D-heptose 1-phosphate adenosyltransferase: hldE (SD196_24640).
3. D-glycero-beta-D-manno-Heptose 1,7-bisphosphate => D-glycero-beta-D-manno-Heptose 1-phosphate. D-glycero-beta-D-manno-Heptose 1,7-bisphosphate + H2O <=> D-glycero-beta-D-manno-Heptose 1-phosphate + Orthophosphate (R05647, EC 3.1.3.82). Catalysed by D-glycero-D-manno-heptose 1,7-bisphosphate phosphatase: gmhB (SD196_00030).
4. D-glycero-beta-D-manno-Heptose 1-phosphate => ADP-D-glycero-beta-D-manno-heptose. ATP + D-glycero-beta-D-manno-Heptose 1-phosphate <=> Diphosphate + ADP-D-glycero-beta-D-manno-heptose (R05644, EC 2.7.7.70). Catalysed by D-beta-D-heptose 7-phosphate kinase / D-beta-D-heptose 1-phosphate adenosyltransferase: hldE.
5. ADP-D-glycero-beta-D-manno-heptose <=> ADP-L-glycero-beta-D-manno-heptose (R05176, EC 5.1.3.20). Catalysed by ADP-L-glycero-D-manno-heptose 6-epimerase: rfaD (SD196_08345).

[CMP-KDO biosynthesis, ribulose-5P => CMP-KDO (module M00063, complete in this genome)]
1. D-Ribulose 5-phosphate <=> D-Arabinose 5-phosphate. D-Arabinose 5-phosphate <=> D-Ribulose 5-phosphate (R01530, EC 5.3.1.13). Catalysed by arabinose-5-phosphate isomerase: SD196_05205.
2. D-Arabinose 5-phosphate => 3-Deoxy-D-manno-octulosonate 8-phosphate. 3-Deoxy-D-manno-octulosonate 8-phosphate + Orthophosphate <=> Phosphoenolpyruvate + D-Arabinose 5-phosphate + H2O (R03254, EC 2.5.1.55). Catalysed by 2-dehydro-3-deoxyphosphooctonate aldolase (KDO 8-P synthase): kdsA (SD196_20475).
3. 3-Deoxy-D-manno-octulosonate 8-phosphate => 3-Deoxy-D-manno-octulosonate. 3-Deoxy-D-manno-octulosonate 8-phosphate + H2O <=> 3-Deoxy-D-manno-octulosonate + Orthophosphate (R03350, EC 3.1.3.45). Catalysed by 3-deoxy-D-manno-octulosonate 8-phosphate phosphatase (KDO 8-P phosphatase): SD196_05200.
4. 3-Deoxy-D-manno-octulosonate => CMP-3-deoxy-D-manno-octulosonate. CTP + 3-Deoxy-D-manno-octulosonate <=> Diphosphate + CMP-3-deoxy-D-manno-octulosonate (R03351, EC 2.7.7.38). Catalysed by 3-deoxy-manno-octulosonate cytidylyltransferase (CMP-KDO synthetase): kdsB (SD196_18640), SD196_24690.

[dTDP-L-Rha biosynthesis, Glc-1P => dTDP-L-Rha (module M00793, complete in this genome)]
1. D-Glucose 1-phosphate => dTDP-glucose. dTTP + D-Glucose 1-phosphate <=> Diphosphate + dTDP-glucose (R02328, EC 2.7.7.24). Catalysed by glucose-1-phosphate thymidylyltransferase: rfbA (SD196_25485), rfbA (SD196_25985).
2. dTDP-glucose => dTDP-4-oxo-6-deoxy-D-glucose. dTDP-glucose <=> dTDP-4-oxo-6-deoxy-D-glucose + H2O (R06513, EC 4.2.1.46). Catalysed by dTDP-glucose 4,6-dehydratase: rfbB (SD196_25475).
3. dTDP-4-oxo-6-deoxy-D-glucose <=> dTDP-4-dehydro-beta-L-rhamnose (R06514, EC 5.1.3.13). Catalysed by dTDP-4-dehydrorhamnose 3,5-epimerase: rfbC (SD196_25490).
4. dTDP-4-dehydro-beta-L-rhamnose => dTDP-L-rhamnose. dTDP-L-rhamnose + NADP+ <=> dTDP-4-dehydro-beta-L-rhamnose + NADPH + H+ (R02777, EC 1.1.1.133). Catalysed by dTDP-4-dehydrorhamnose reductase: SD196_03330, rfbD (SD196_25480).

[UDP-QuiNAc biosynthesis, UDP-GlcNAc => UDP-QuiNAc (module M01009, complete in this genome)]
1. UDP-N-acetyl-alpha-D-glucosamine => UDP-2-acetamido-4-dehydro-2,6-dideoxyglucose. UDP-N-acetyl-alpha-D-glucosamine <=> UDP-2-acetamido-4-dehydro-2,6-dideoxyglucose + H2O (R10266, EC 4.2.1.135). Catalysed by UDP-N-acetylglucosamine 4,6-dehydratase: SD196_19415.
2. UDP-2-acetamido-4-dehydro-2,6-dideoxyglucose => UDP-2-acetamido-2,6-dideoxy-alpha-D-glucose. UDP-2-acetamido-4-dehydro-2,6-dideoxyglucose + NADPH + H+ <=> UDP-2-acetamido-2,6-dideoxy-alpha-D-glucose + NADP+ (R12556, EC 1.1.1.426). Catalysed by UDP-N-acetyl-alpha-D-quinovosamine dehydrogenase: SD196_19425. Alternatively: UDP-2-acetamido-4-dehydro-2,6-dideoxyglucose + NADH + H+ <=> UDP-2-acetamido-2,6-dideoxy-alpha-D-glucose + NAD+ (R12760, EC 1.1.1.426). Catalysed by UDP-N-acetyl-alpha-D-quinovosamine dehydrogenase: SD196_19425.

[GDP-D-Rha biosynthesis, GDP-Man => GDP-D-Rha (module M01018, complete in this genome)]
1. GDP-mannose => GDP-4-dehydro-6-deoxy-D-mannose. GDP-mannose <=> GDP-4-dehydro-6-deoxy-D-mannose + H2O (R00888, EC 4.2.1.47). Catalysed by GDPmannose 4,6-dehydratase: gmd (SD196_00440).
2. GDP-4-dehydro-6-deoxy-D-mannose => GDP-6-deoxy-D-mannose. GDP-6-deoxy-D-mannose + NAD+ <=> GDP-4-dehydro-6-deoxy-D-mannose + NADH + H+ (R03397, EC 1.1.1.281). Catalysed by GDP-4-dehydro-6-deoxy-D-mannose reductase: SD196_00435. Alternatively: GDP-6-deoxy-D-mannose + NADP+ <=> GDP-4-dehydro-6-deoxy-D-mannose + NADPH + H+ (R03399, EC 1.1.1.281). Catalysed by GDP-4-dehydro-6-deoxy-D-mannose reductase: SD196_00435.

[GDP-DDmanHep biosynthesis, sedoheptulose-7P => GDP-DDmanHep (module M01028, partly present)]
1. Sedoheptulose 7-phosphate <=> D-glycero-alpha-D-manno-Heptose 7-phosphate (R09769, EC 5.3.1.28). Catalysed by D-sedoheptulose 7-phosphate isomerase: SD196_05365.
2. D-glycero-alpha-D-manno-Heptose 7-phosphate => D-glycero-alpha-D-manno-Heptose 1,7-bisphosphate. Reaction R09770. No gene is listed for this step.
3. D-glycero-alpha-D-manno-Heptose 1,7-bisphosphate => D-glycero-alpha-D-manno-Heptose 1-phosphate. D-glycero-alpha-D-manno-Heptose 1,7-bisphosphate + H2O <=> D-glycero-alpha-D-manno-Heptose 1-phosphate + Orthophosphate (R09771, EC 3.1.3.83). Catalysed by D-glycero-D-manno-heptose 1,7-bisphosphate phosphatase: gmhB.
4. D-glycero-alpha-D-manno-Heptose 1-phosphate => GDP-D-glycero-alpha-D-manno-heptose. Reaction R09772. No gene is listed for this step.

[Further reactions]
- CDP-4-dehydro-6-deoxy-D-glucose => CDP-4-dehydro-3,6-dideoxy-D-glucose. CDP-4-dehydro-3,6-dideoxy-D-glucose + NAD+ + H2O <=> CDP-4-dehydro-6-deoxy-D-glucose + NADH + H+ (R03391, EC 1.17.1.1). Catalysed by CDP-4-dehydro-6-deoxyglucose reductase, E3: SD196_01445.
- CDP-4-dehydro-6-deoxy-D-glucose => CDP-4-dehydro-3,6-dideoxy-D-glucose. CDP-4-dehydro-3,6-dideoxy-D-glucose + NADP+ + H2O <=> CDP-4-dehydro-6-deoxy-D-glucose + NADPH + H+ (R03392, EC 1.17.1.1). Catalysed by CDP-4-dehydro-6-deoxyglucose reductase, E3: SD196_01445.
- UDP-N-acetyl-alpha-D-glucosamine => UDP-N-acetyl-2-amino-2-deoxy-D-glucuronate. UDP-N-acetyl-alpha-D-glucosamine + 2 NAD+ + H2O <=> UDP-N-acetyl-2-amino-2-deoxy-D-glucuronate + 2 NADH + 2 H+ (R00421, EC 1.1.1.136). Catalysed by UDP-N-acetyl-D-glucosamine dehydrogenase: SD196_04750.
- UDP-N-acetyl-alpha-D-glucosamine <=> UDP-N-acetyl-D-mannosamine (R00420, EC 5.1.3.14). Catalysed by UDP-N-acetylglucosamine 2-epimerase (non-hydrolysing): wecB (SD196_25450).
- D-Mannose 1-phosphate <=> GDP-mannose. GTP + D-Mannose 1-phosphate <=> Diphosphate + GDP-mannose (R00885, EC 2.7.7.13). Catalysed by mannose-1-phosphate guanylyltransferase / mannose-6-phosphate isomerase: SD196_00445, SD196_21790, SD196_25420.
- D-Glucose 1-phosphate <=> UDP-glucose. UTP + D-Glucose 1-phosphate <=> Diphosphate + UDP-glucose (R00289, EC 2.7.7.9). Catalysed by UTP--glucose-1-phosphate uridylyltransferase: galU (SD196_11400).
- N-Acetyl-alpha-D-glucosamine 1-phosphate => UDP-N-acetyl-alpha-D-glucosamine. UTP + N-Acetyl-alpha-D-glucosamine 1-phosphate <=> Diphosphate + UDP-N-acetyl-alpha-D-glucosamine (R00416, EC 2.7.7.23). Catalysed by bifunctional UDP-N-acetylglucosamine pyrophosphorylase / glucosamine-1-phosphate N-acetyltransferase: glmU (SD196_27525).

[Modules complete in this genome]
- CMP-KDO biosynthesis, ribulose-5P => CMP-KDO (M00063)
- ADP-LDmanHep biosynthesis, sedoheptulose-7P => ADP-LDmanHep (M00064)
- Und-P-alpha-L-Ara4N biosynthesis, UDP-Glc => UDP-L-Ara4FN => Und-P-alpha-L-Ara4N (M00761)
- dTDP-L-Rha biosynthesis, Glc-1P => dTDP-L-Rha (M00793)
- UDP-QuiNAc biosynthesis, UDP-GlcNAc => UDP-QuiNAc (M01009)
- GDP-D-Rha biosynthesis, GDP-Man => GDP-D-Rha (M01018)
